SRR22360816_bin.25 (ParkinsonLab/Chicken_microbiome): L-lysine biosynthesis VI
Organism: an organism or community that the file does not name
5 reactions and 4 genes.

1. L-Aspartate-4-semialdehyde:NADP+ oxidoreductase (phosphorylating), EC 1.2.1.11
   Phosphate + NADP + L-Aspartate4-semialdehyde <=> H+ + NADPH + 4-Phospho-L-aspartate  (cytosol)
   Genes: k141_129205_3278_4243
   KEGG R02291; MetaNetX MNXR96039

2. L-Aspartate-4-semialdehyde hydro-lyase (adding pyruvate and cyclizing), EC 4.3.3.7, 4.2.1.52
   Pyruvate + L-Aspartate4-semialdehyde => H2O + H+ + (2S,4S)-4-Hydroxy-2,3,4,5-tetrahydrodipicolinate  (cytosol)
   Genes: k141_57444_6673_5822

3. 2,3,4,5-Tetrahydrodipicolinate:NAD+ oxidoreductase, EC 1.17.1.8, 1.3.1.26
   H+ + NADH + (2S,4S)-4-Hydroxy-2,3,4,5-tetrahydrodipicolinate => H2O + NAD + tetrahydrodipicolinate  (cytosol)
   Genes: k141_57444_5728_4988

4. 2,3,4,5-Tetrahydrodipicolinate:NADP+ oxidoreductase, EC 1.17.1.8, 1.3.1.26
   H+ + NADPH + (2S,4S)-4-Hydroxy-2,3,4,5-tetrahydrodipicolinate => H2O + NADP + tetrahydrodipicolinate  (cytosol)
   Genes: k141_57444_5728_4988

5. LL-2,6-Diaminoheptanedioate 2-epimerase, EC 5.1.1.7
   LL-2,6-Diaminopimelate <=> meso-2,6-Diaminopimelate  (cytosol)
   Genes: k141_65872_5761_6576
   KEGG R02735; MetaNetX MNXR97143

Genes: k141_129205_3278_4243, k141_57444_6673_5822, k141_65872_5761_6576, k141_57444_5728_4988